One subsystem of SRR9222422.asm1 (Gibbons-Lab/2021_microbiome_course_data), a genome-scale metabolic model of an organism or community that the file does not name: 5 reactions and 2 genes.
The model file names no subsystems; reactions are grouped by the subsystem or pathway that their identifiers have in BiGG, VMH, KEGG or MetaCyc, so a group may be only a fragment of its pathway.

1. Adenylate kinase (d form)
   DAMP + DATP ⇌ 2 DADP  (cytosol)
   Genes: k79_87_56

2. ADPglucose diphosphatase, EC 3.6.1.13, 3.6.1.21, 3.6.1.9
   ADPglucose + H2O → AMP + D-Glucose 1-phosphate + 2 H+  (cytosol)
   Genes: k79_20_55

3. Adenylate kinase
   CMP + CTP ⇌ 2 CDP  (cytosol)
   Genes: k79_87_56

4. Adenylate kinase
   CTP + DCMP ⇌ CDP + DCDP  (cytosol)
   Genes: k79_87_56

5. Sulfate adenylyltransferase, EC 2.7.7.4
   ATP + H+ + Sulfate → Adenosine 5'-phosphosulfate + Diphosphate  (cytosol)

Subsystem: Nucleotides